One subsystem of RA11 (SystemsBioinformatics/pub-data), a genome-scale metabolic model of Pseudomonas putida KT2440: 3 reactions and 4 genes.

1. acetyl/propionyl-coa carboxylase alpha chain;acetyl-CoA carboxylase;acetyl CoA carboxytransferase;acetyl-CoA carboxyltransferase;Biotin carboxylase;acetyl-CoA carboxytransferase
   acetyl-CoA + a [BCCP dimer]-N6-carboxybiotinyl-L-lysine => malonyl-CoA + a [BCCP dimer]-N6-biotinyl-L-lysine  (system)
   Genes: PP_1607 or PP_1996

2. malonyl CoA-acyl carrier protein transacylase;malonyl-CoA-ACP transacylase;malonyl-CoA:ACP transacylase;[acyl-carrier protein] S-malonyltransferase;[acp] S-malonyltransferase;malonyl CoA-acyl carrier protein transacylase, mitochondrial;malonyl-CoA:[acyl-carrier protein] S-malonyltransferase;[acyl-carrier-protein] S-malonyltransferase, EC 2.3.1.86, 2.3.1.85, 2.3.1.39
   Acyl carrier protein + malonyl-CoA => CoA + Malonyl-acyl-carrierprotein-  (system)
   Genes: PP_1913

3. acetoacyl-[acp] synthase;beta-ketoacyl-[acyl-carrier-protein] synthase;beta-ketoacyl-ACP synthase;beta-ketoacyl-[acp] synthase, EC 2.3.1.180
   acetyl-CoA + Malonyl-acyl-carrierprotein- + H+ => Acetoacetyl-ACP + CO2 + CoA  (system)
   Genes: PP_4379

Subsystem: fatty acid biosynthesis initiation I